Path2Models BMID000000141269: Butanoate metabolism
Organism: Polymorphum gilvum (strain LMG 25793 / CGMCC 1.9160 / SL003B-26A1)
31 reactions and 88 genes.
The model assigns no subsystems; reactions are grouped by the KEGG pathway of their KEGG reaction, so a group may be only a fragment of its pathway. Arrows are two-way because the pipeline did not curate directions.

1. (S)-3-Hydroxybutanoyl-CoA hydro-lyase (MNXR1863_i), EC 4.2.1.-, 4.2.1.116, 4.2.1.17, 4.2.1.55
   H2O + crotonoyl-CoA(4-) <-> (S)-3-hydroxybutanoyl-CoA(4-)  (intracellular)
   Genes: SL003B_1910 or SL003B_3245 or SL003B_4332 or MetaCyc_GJ0L_384_MONOMER or MetaCyc_GJ0L_1650_MONOMER or MetaCyc_GJ0L_1885_MONOMER or MetaCyc_GJ0L_1937_MONOMER or MetaCyc_GJ0L_1971_MONOMER or MetaCyc_GJ0L_2492_MONOMER or MetaCyc_GJ0L_2553_MONOMER or MetaCyc_GJ0L_2910_MONOMER or MetaCyc_GJ0L_3337_MONOMER or MetaCyc_GJ0L_3597_MONOMER or MetaCyc_GJ0L_4381_MONOMER

2. (S)-3-Hydroxybutanoyl-CoA:NAD+ oxidoreductase (MNXR2899_i), EC 1.1.1.157, 1.1.1.211, 1.1.1.35
   H(+) + NADH(2-) + acetoacetyl-CoA(4-) <-> (S)-3-hydroxybutanoyl-CoA(4-) + NAD(+)  (intracellular)
   Genes: SL003B_3161 or SL003B_3245 or SL003B_0118

3. (S)-3-Hydroxybutanoyl-CoA 3-epimerase (MNXR6494_i), EC 5.1.2.3
   (R)-3-hydroxybutanoyl-CoA(4-) <-> (S)-3-hydroxybutanoyl-CoA(4-)  (intracellular)
   Genes: SL003B_3245

4. (S)-3-Hydroxybutanoyl-CoA:NADP+ oxidoreductase (MNXR5688_i), EC 1.1.1.157, 1.1.1.35
   H(+) + acetoacetyl-CoA(4-) + NADPH <-> (S)-3-hydroxybutanoyl-CoA(4-) + NADP(+)  (intracellular)
   Genes: SL003B_0118 or SL003B_3161 or SL003B_3245

5. Succinate-semialdehyde:NADP+ oxidoreductase (MNXR4910_i), EC 1.2.1.16, 1.2.1.79
   2 H(+) + succinate(2-) + NADPH <-> 4-oxobutanoate + H2O + NADP(+)  (intracellular)
   Genes: SL003B_0719 or SL003B_1037 or SL003B_2799 or MetaCyc_GJ0L_735_MONOMER or MetaCyc_GJ0L_1055_MONOMER or MetaCyc_GJ0L_2571_MONOMER

6. (R)-3-Hydroxybutanoyl-CoA:NADP+ oxidoreductase (MNXR11014_i), EC 1.1.1.36
   H(+) + acetoacetyl-CoA(4-) + NADPH <-> (R)-3-hydroxybutanoyl-CoA(4-) + NADP(+)  (intracellular)
   Genes: SL003B_0203

7. R04254 (MNXR36007_i), EC 2.3.1.-
   CoA + poly(3-hydroxybutyrate) <-> (R)-3-hydroxybutanoyl-CoA(4-)  (intracellular)
   Genes: SL003B_0470 or SL003B_0620 or SL003B_2662

8. (3R)-3-Hydroxybutanoyl-CoA hydro-lyase (MNXR154_i), EC 1.1.1.36, 4.2.1.55
   H2O + crotonoyl-CoA(4-) <-> (R)-3-hydroxybutanoyl-CoA(4-)  (intracellular)

9. butanoyl-CoA:NADP+ 2,3-oxidoreductase (MNXR9231_i), EC 1.3.1.86
   H(+) + crotonoyl-CoA(4-) + NADPH <-> butanoyl-CoA + NADP(+)  (intracellular)

10. Butanoyl-CoA:oxygen 2-oxidoreductase (MNXR54960_i), EC 1.3.3.6, 1.3.8.1, 1.3.8.7, 1.3.99.-, 1.3.99.2, 1.3.99.3
   H(+) + crotonoyl-CoA(4-) + FADH2 <-> H(+) + butanoyl-CoA + FAD  (intracellular)
   Genes: SL003B_0529 or SL003B_1859 or SL003B_3242 or SL003B_3921 or SL003B_4159

11. butanoyl-CoA:phosphate butanoyltransferase (MNXR5821_i), EC 2.3.1.19
   CoA + butanoyl phosphate(2-) <-> butanoyl-CoA + phosphate  (intracellular)
   Genes: SL003B_3670

12. butanal:NAD+ oxidoreductase (CoA-acylating) (MNXR5687_i), EC 1.2.1.10, 1.2.1.57
   H(+) + NADH(2-) + butanoyl-CoA <-> butanal + CoA + NAD(+)  (intracellular)
   Genes: SL003B_p0057

13. R03545 (MNXR5472_i), EC 1.1.1.-
   H(+) + butanal + NADPH <-> butan-1-ol + NADP(+)  (intracellular)

14. R03544 (MNXR15352_i), EC 1.1.1.-
   H(+) + NADH(2-) + butanal <-> butan-1-ol + NAD(+)  (intracellular)

15. (R)-3-Hydroxybutanoate:NAD+ oxidoreductase (MNXR943_i), EC 1.1.1.30
   (R)-3-hydroxybutanoate + NAD(+) <-> H(+) + NADH(2-) + acetoacetate  (intracellular)
   Genes: SL003B_0330 or MetaCyc_GJ0L_332_MONOMER

16. (S)-3-hydroxy-3-methylglutaryl-CoA acetoacetate-lyase (acetyl-CoA-forming) (MNXR2984_i), EC 4.1.3.4
   acetoacetate + acetyl-CoA(4-) <-> (3S)-3-hydroxy-3-methylglutaryl-CoA(5-)  (intracellular)
   Genes: SL003B_0382 or SL003B_4087 or MetaCyc_GJ0L_4134_MONOMER or MetaCyc_GJ0L_385_MONOMER

17. succinyl-CoA:acetoacetate CoA-transferase (MNXR3946_i), EC 2.8.3.5
   acetoacetate + succinyl-CoA(5-) <-> acetoacetyl-CoA(4-) + succinate(2-)  (intracellular)
   Genes: SL003B_3517 or SL003B_3518

18. Acetyl-CoA:acetyl-CoA C-acetyltransferase (MNXR341_i), EC 2.3.1.16, 2.3.1.9
   CoA + acetoacetyl-CoA(4-) <-> 2 acetyl-CoA(4-)  (intracellular)
   Genes: SL003B_0202 or SL003B_1297 or SL003B_2515 or SL003B_3244 or SL003B_3535

19. (E)-Glutaconate CoA-transferase (MNXR59581_i), EC 2.8.3.12
   H(+) + 2-hydroxyglutarate(2-) + acetyl-CoA(4-) <-> acetate + 2-Hydroxyglutaryl-CoA  (intracellular)
   Genes: SL003B_2718 or SL003B_2719

20. Butanoyl-CoA:acetate CoA-transferase (MNXR980_i), EC 2.8.3.8
   acetyl-CoA(4-) + butyrate <-> butanoyl-CoA + acetate  (intracellular)

21. Butanoyl-CoA:(acceptor) 2,3-oxidoreductase (MNXR410_i), EC 1.3.1.44, 1.3.8.1, 1.3.99.2
   H(+) + NADH(2-) + crotonoyl-CoA(4-) <-> butanoyl-CoA + NAD(+)  (intracellular)
   Genes: SL003B_0529 or SL003B_1859 or SL003B_3242 or SL003B_3921 or SL003B_4159 or MetaCyc_GJ0L_357_MONOMER

22. butanal:NADP+ oxidoreductase (CoA-acylating) (MNXR6304_i), EC 1.2.1.10, 1.2.1.57
   H(+) + butanoyl-CoA + NADPH <-> butanal + CoA + NADP(+)  (intracellular)

23. Succinate-semialdehyde:NAD+ oxidoreductase (MNXR4909_i), EC 1.2.1.16, 1.2.1.24
   2 H(+) + NADH(2-) + succinate(2-) <-> 4-oxobutanoate + H2O + NAD(+)  (intracellular)
   Genes: SL003B_0719 or SL003B_1037 or SL003B_2799

24. 4-aminobutanoate:2-oxoglutarate aminotransferase (MNXR30569_i), EC 2.6.1.19
   4-oxobutanoate + L-glutamate <-> 4-aminobutanoate + 2-oxoglutarate  (intracellular)
   Genes: SL003B_0718 or SL003B_3287 or MetaCyc_GJ0L_734_MONOMER

25. 4-aminobutyrate transaminase (pyruvate dependent) (MNXR22781_i), EC 2.6.1.-, 2.6.1.96
   4-oxobutanoate + L-alanine zwitterion <-> 4-aminobutanoate + pyruvate  (intracellular)
   Genes: SL003B_3287 or SL003B_0718

26. pyruvate:pyruvate acetaldehydetransferase (decarboxylating) (MNXR392_i), EC 2.2.1.6, 4.1.3.18
   H(+) + 2 pyruvate <-> CO(2) + 2-acetyllactate  (intracellular)
   Genes: SL003B_1051 or SL003B_1404 or SL003B_1405 or SL003B_2526 or SL003B_3119 or SL003B_3165 or SL003B_3501 or SL003B_4169 or MetaCyc_GJ0L_1069_MONOMER or MetaCyc_GJ0L_1138_MONOMER or MetaCyc_GJ0L_1424_MONOMER or MetaCyc_GJ0L_2565_MONOMER or MetaCyc_GJ0L_3163_MONOMER or MetaCyc_GJ0L_3209_MONOMER or MetaCyc_GJ0L_4217_MONOMER

27. pyruvate:ferredoxin 2-oxidoreductase (CoA-acetylating) (MNXR56605_i), EC 1.2.7.-, 1.2.7.1
   H(+) + CO(2) + reduced ferredoxin + acetyl-CoA(4-) <-> CoA + oxidized ferredoxin + pyruvate  (intracellular)
   Genes: SL003B_0453 or SL003B_1035 or SL003B_1036 or SL003B_1082 or SL003B_1083 or SL003B_1084 or SL003B_1093 or SL003B_2318 or SL003B_2319 or SL003B_2320 or SL003B_2321 or SL003B_2464 or SL003B_2465 or SL003B_4089 or SL003B_4229

28. Acetyl-CoA:formate C-acetyltransferase (MNXR4175_i), EC 1.97.1.4, 2.3.1.54
   CoA + pyruvate <-> acetyl-CoA(4-) + formate  (intracellular)
   Genes: SL003B_0453 or SL003B_1035 or SL003B_1036 or SL003B_1082 or SL003B_1083 or SL003B_1084 or SL003B_1093 or SL003B_2318 or SL003B_2319 or SL003B_2320 or SL003B_2321 or SL003B_2464 or SL003B_2465 or SL003B_4089 or SL003B_4229

29. Succinate:ubiquinone oxidoreductase (MNXR35686_i), EC 1.3.5.1
   succinate(2-) + Ubiquinone <-> Ubiquinol + fumarate(2-)  (intracellular)
   Genes: SL003B_0184 or SL003B_0185 or SL003B_0186 or SL003B_0187 or SL003B_3827

30. Maleate cis-trans-isomerase (MNXR3385_i), EC 5.2.1.1
   fumarate(2-) <-> maleate(2-)  (intracellular)

31. R05118 (MNXR36153_i), EC 3.1.1.75
   (R)-3-[(R)-3-hydroxybutanoyloxy]butanoate + Poly[(R)-3-hydroxybutanoate]x <-> H2O + poly(3-hydroxybutyrate)  (intracellular)
   Genes: SL003B_0026